Btheta.tcds.top5.gramNegN.cim8.manual (NoraBeier/cAAMsGEMs_of_SIHUMIx): Nitrogen metabolism
Organism: an organism or community that the file does not name
9 reactions and 7 genes.
The model file names no subsystems; reactions are grouped by the subsystem or pathway that their identifiers have in BiGG, VMH, KEGG or MetaCyc, so a group may be only a fragment of its pathway.

- Agmatine + H2O → N-Carbamoylputrescine + Ammonium in the cytosol. Agmatine deaminase (EC 3.5.3.12), encoded by lcl_CP040530_1_prot_QMW87901_1_3601.
- N-Carbamoylputrescine + 2 H2O + H+ → Bicarbonate + Ammonium + Putrescine in the cytosol. N-carbamoylputrescine amidohydrolase, encoded by lcl_CP040530_1_prot_QMW87900_1_3600.
- Allantoin + H2O → Allantoate + H+ in the cytosol. Allantoinase (EC 3.5.2.5), encoded by lcl_CP040530_1_prot_QMW87310_1_2965.
- L-Glutamate + H2O + NAD+ ⇌ 2-Oxoglutarate + 2 H+ + NADH + Ammonia in the cytosol. Glutamate dehydrogenase (NAD) (EC 1.4.1.2, 1.4.1.3, 1.4.1.4), encoded by lcl_CP040530_1_prot_QMW88912_1_4722.
- CO2 + 5,10-Methylenetetrahydrofolate + NADH + Ammonium → Glycine + NAD+ + 5,6,7,8-Tetrahydrofolate in the cytosol. Glycine cleavage system, cytosol (EC 1.4.4.2, 1.8.1.4, 2.1.2.10), encoded by lcl_CP040530_1_prot_QMW86900_1_2500.
- H+ + NADH + 2 Nitric oxide → H2O + Nitrous oxide + NAD+ in the cytosol. NADH:flavorubredoxin oxidoreductase (EC 1.7.1.14), encoded by lcl_CP040530_1_prot_QMW86478_1_2035.
- 2 H+ [periplasm] + Nitrite [periplasm] + 3 Ubiquinol-8 [cytosol] → 2 H2O [periplasm] + Ammonium [periplasm] + 3 Ubiquinone-8 [cytosol]. Nitrite Reductase (Ubiquinole-8, periplasm), encoded by lcl_CP040530_1_prot_QMW88408_1_4156.
- 2 H+ [periplasm] + 3 Menaquinol 8 [cytosol] + Nitrite [periplasm] → 2 H2O [periplasm] + 3 Menaquinone 8 [cytosol] + Ammonium [periplasm]. Nitrite Reductase (Menaquinole-8, periplasm), encoded by lcl_CP040530_1_prot_QMW88408_1_4156.
- H2O + 2 H+ + (-)-Ureidoglycolate → CO2 + Glyoxylate + 2 Ammonium in the cytosol. Ureidoglycolate hydrolase (EC 3.5.1.116, 3.5.3.19), no gene assigned.

Genes: lcl_CP040530_1_prot_QMW87901_1_3601, lcl_CP040530_1_prot_QMW87310_1_2965, lcl_CP040530_1_prot_QMW87900_1_3600, lcl_CP040530_1_prot_QMW88912_1_4722, lcl_CP040530_1_prot_QMW86900_1_2500, lcl_CP040530_1_prot_QMW86478_1_2035, lcl_CP040530_1_prot_QMW88408_1_4156